Starch and sucrose metabolism in Saccharomyces cerevisiae S288C
Subsystem of The Consensus Genome-Scale Metabolic Model of Yeast (hongzhonglu/digital_cell_course), a genome-scale metabolic model of Saccharomyces cerevisiae S288C. It holds 13 reactions and 31 genes.

1. 1,3-beta-glucan synthase (r_0005), EC 2.4.1.34
   UDP-D-glucose [cytoplasm] => (1->3)-beta-D-glucan [cell envelope] + H+ [cytoplasm] + UDP [cytoplasm]
   Genes: (RHO1 [YPR165W] and FKS1 [YLR342W]) or (RHO1 [YPR165W] and GSC2 [YGR032W]) or (RHO1 [YPR165W] and FKS3 [YMR306W])
   Evidence: PMID 7649185
   Note: MetaNetX ID curated (PR #220)

2. 1,6-beta-glucan synthase (r_0006)
   UDP-D-glucose [cytoplasm] => (1->6)-beta-D-glucan [cell envelope] + H+ [cytoplasm] + UDP [cytoplasm]
   Genes: SKN1 [YGR143W] or KRE6 [YPR159W]
   Evidence: PMID 8321211

3. alpha,alpha-trehalase (r_0193), EC 3.2.1.28
   H2O + trehalose => 2 D-glucose  (vacuole)
   Genes: ATH1 [YPR026W] or NTH2 [YBR001C]

4. alpha,alpha-trehalose-phosphate synthase (UDP-forming) (r_0195), EC 2.4.1.15, 3.1.3.12
   D-glucose 6-phosphate + UDP-D-glucose => alpha,alpha-trehalose 6-phosphate + H+ + UDP  (cytoplasm)
   Genes: (TPS1 [YBR126C] and TPS2 [YDR074W] and TSL1 [YML100W]) or (TPS1 [YBR126C] and TPS2 [YDR074W] and TPS3 [YMR261C])
   Evidence: PMID 21623372
   Note: MetaNetX ID curated (PR #220)

5. trehalose-phosphatase (r_1051), EC 2.4.1.15, 3.1.3.12
   alpha,alpha-trehalose 6-phosphate + H2O => phosphate + trehalose  (cytoplasm)
   Genes: (TPS1 [YBR126C] and TPS2 [YDR074W] and TSL1 [YML100W]) or (TPS1 [YBR126C] and TPS2 [YDR074W] and TPS3 [YMR261C])
   Evidence: PMID 21623372

6. alpha,alpha-trehalase (r_0194), EC 3.2.1.28
   H2O + trehalose => 2 D-glucose  (cytoplasm)
   Genes: NTH1 [YDR001C]
   Evidence: PMID 8764988

7. alpha-glucosidase (r_0198), EC 3.2.1.10, 3.2.1.20
   H2O + maltose => 2 D-glucose  (cytoplasm)
   Genes: MAL32 [YBR299W] or IMA1 [YGR287C] or MAL12 [YGR292W] or IMA3 [YIL172C] or IMA5 [YJL216C] or IMA4 [YJL221C]
   Note: MetaNetX ID curated (PR #220) | KEGG ID curated (PR #220) | alternative KEGG ID R06084 (PR #220)

8. exo-1,3-beta-glucan glucohydrase (r_0370), EC 3.2.1.58, 3.2.1.6
   (1->3)-beta-D-glucan + H2O => D-glucose  (extracellular)
   Genes: EXG2 [YDR261C] or BGL2 [YGR282C] or EXG1 [YLR300W] or DSE4 [YNR067C] or SPR1 [YOR190W]
   Evidence: PMID 8458852

9. glucan 1,4-alpha-glucosidase, vacuole (r_0464), EC 3.2.1.3
   glycogen + H2O => D-glucose  (vacuole)
   Genes: SGA1 [YIL099W]
   Evidence: PMID 11486014

10. glycogen (starch) synthase (r_0510), EC 2.4.1.11, 2.4.1.186
   UDP-D-glucose => glycogen + H+ + UDP  (cytoplasm)
   Genes: (GSY1 [YFR015C] and GLG2 [YJL137C]) or (GSY1 [YFR015C] and GLG1 [YKR058W]) or (GLG2 [YJL137C] and GSY2 [YLR258W]) or (GLG1 [YKR058W] and GSY2 [YLR258W])
   Evidence: PMID 8900126
   Note: MetaNetX ID curated (PR #220) | model.S(610,399) curated (PR #222)

11. glucan 1,4-alpha-glucosidase (r_0463), EC 2.4.1.25, 3.2.1.33
   glycogen + H2O => D-glucose  (cytoplasm)
   Genes: GDB1 [YPR184W]
   Evidence: PMID 11094287

12. glycogen phosphorylase (r_0511), EC 2.4.1.1
   glycogen + phosphate => D-glucose 1-phosphate  (cytoplasm)
   Genes: GPH1 [YPR160W]

13. alpha-glucosidase (r_4378), EC 3.2.1.20
   H2O + 6-O-alpha-D-glucopyranosyl-D-fructofuranose => D-fructose + D-glucose  (cytoplasm)
   Note: added after the Biolog update (PR #149); sabiork:11700;6-O-alpha-D-glucopyranosyl-D-fructofuranose_C Source

Genes: RHO1, FKS1, GSC2, FKS3, SKN1, KRE6, ATH1, NTH2, NTH1, TPS1, TPS2, TSL1, TPS3, MAL32, IMA1, MAL12, IMA3, IMA5, IMA4, EXG2, BGL2, EXG1, DSE4, SPR1, GDB1, SGA1, GSY1, GLG2, GLG1, GSY2, GPH1